One subsystem of 889201.20 (emmamglass/ProbioticsAndWomensHealth), a genome-scale metabolic model of Streptococcus cristatus ATCC 51100: 14 reactions and 15 genes.
The model file names no subsystems; reactions are grouped by the subsystem or pathway that their identifiers have in BiGG, VMH, KEGG or MetaCyc, so a group may be only a fragment of its pathway.
Identifiers like soi:I872_04630 are KEGG genes, often of other species, which seem to stand in for this genome's matching genes.

1. 3-Hydroxyadipyl-Coa Dehydrogenase, EC 1.1.1.157, 1.1.1.35
   (3S)-3-Hydroxyadipyl-CoA + NAD ⇌ 3-Oxoadipyl-CoA + NADH + H+  (cytosol)
   Genes: soi:I872_04630

2. 2-phenylacetamide amidohydrolase, EC 3.5.1.4
   2-Phenylacetamide + H2O + H+ ⇌ NH3 + PACT  (cytosol)
   Genes: vei:Veis_0353 or fbt:D770_25305 or lagg:B0E33_10030

3. Phenylacetate-Coa Ligase, EC 6.2.1.30
   PACT + ATP + CoA → AMP + Phenylacetyl-CoA + PPi + 2 H+  (cytosol)
   Genes: dba:Dbac_1405 or dwd:DSCW_47150

4. Phenylacetyl-Coa:Oxygen Oxidoreductase (1,2-Epoxidizing), EC 1.14.13.149
   NADPH + O2 + H+ + Phenylacetyl-CoA → 2-(1,2-Epoxy-1,2-dihydrophenyl)acetyl-CoA + H2O + NADP  (cytosol)
   Genes: pof:GS400_12190

5. R09840, EC 3.1.2.-
   H2O + Phenylacetyl-CoA → 2-phenylacetate + CoA + H+  (cytosol)
   Genes: aarg:Aargi30884_27200

6. 2,3-Dehydroadipyl-Coa Hydratase, EC 4.2.1.17
   (3S)-3-Hydroxyadipyl-CoA ⇌ 5-Carboxy-2-pentenoyl-CoA + H2O  (cytosol)
   Genes: dex:HWD60_13890

7. 3-oxo-5,6-dehydrosuberyl-CoA thiolase, EC 2.3.1.16
   (5Z)-7-carboxy-3-oxohept-5-enoyl-CoA + CoA ⇌ Acetyl-CoA + 5-Carboxy-2-pentenoyl-CoA  (cytosol)
   Genes: nfa:NFA_41970

8. Acetaldehyde Dehydrogenase (Acetylating), EC 1.2.1.10
   NAD + CoA + Acetaldehyde ⇌ NADH + Acetyl-CoA + H+  (cytosol)
   Genes: soi:I872_00255

9. 2-hydroxy-6-ketononotrienedioate hydrolase, EC 3.7.1.-, 3.7.1.14
   2-Hydroxy-6-ketononatrienedioate + H2O → Oxopent-4-enoate + H+ + Fumarate  (cytosol)
   Genes: bww:bwei_1512

10. 2-Hydroxy-6-Oxonona-2,4-Diene-1,9-Dioate Succinylhydrolase, EC 3.7.1.-, 3.7.1.14
   2-Hydroxy-6-oxonona-2,4-diene-1,9-dioate + H2O → Succinate + H+ + Oxopent-4-enoate  (cytosol)
   Genes: bww:bwei_1512

11. N-Benzoylglycine amidohydrolase, EC 3.5.1.32
   Hippurate + H2O ⇌ Glycine + Benzoate  (cytosol)
   Genes: eah:FA04_00970

12. Phenylalanine Transaminase, EC 2.6.1.1, 2.6.1.5, 2.6.1.57
   L-Glutamate + Phenylpyruvate ⇌ 2-Oxoglutarate + L-Phenylalanine  (cytosol)
   Genes: mdv:C5Q96_00430

13. 2-(1,2-Epoxy-1,2-Dihydrophenyl)Acetyl-Coa Isomerase, EC 5.3.3.18
   2-Oxepin-2(3H)-ylideneacetyl-CoA → 2-(1,2-Epoxy-1,2-dihydrophenyl)acetyl-CoA  (cytosol)
   Genes: nfa:NFA_41970

14. Caffeoyl-CoA O-methyltransferase, EC 2.1.1.104
   Caffeoyl-CoA + S-Adenosyl-L-methionine ⇌ Feruloyl-CoA + S-Adenosyl-homocysteine + H+  (cytosol)
   Genes: sgn:SGRA_1551

Subsystem: Phenylalanine metabolism